A KEGG organism pathway
Organism: Alcaligenes aquatilis (Prokaryotes > Bacteria > Betaproteobacteria > Alcaligenes)
Derived from the reference map by orthology, which does not show that the pathway is active here.
Only part of this genome's gene assignments is listed here. (part 2 of 3)

Further reactions
3-Hydroxypropionyl-CoA <=> Propenoyl-CoA. 3-Hydroxypropionyl-CoA <=> Propenoyl-CoA + H2O (R03045, EC 4.2.1.17). Catalysed by enoyl-CoA hydratase: D3M96_17810; 3-hydroxyacyl-CoA dehydrogenase / enoyl-CoA hydratase / 3-hydroxybutyryl-CoA epimerase: D3M96_19410.
Propenoyl-CoA <=> Propanoyl-CoA. Propanoyl-CoA + NADP+ <=> Propenoyl-CoA + NADPH + H+ (R00919, EC 1.3.1.-). Catalysed by acrylyl-CoA reductase (NADPH): D3M96_16235.
Crotonoyl-CoA <=> (S)-3-Hydroxybutanoyl-CoA. (S)-3-Hydroxybutanoyl-CoA <=> Crotonoyl-CoA + H2O (R03026, EC 4.2.1.17). Catalysed by enoyl-CoA hydratase: D3M96_17810; 3-hydroxyacyl-CoA dehydrogenase / enoyl-CoA hydratase / 3-hydroxybutyryl-CoA epimerase: D3M96_19410.
(S)-3-Hydroxybutanoyl-CoA <=> Acetoacetyl-CoA. (S)-3-Hydroxybutanoyl-CoA + NAD+ <=> Acetoacetyl-CoA + NADH + H+ (R01975, EC 1.1.1.35). Catalysed by 3-hydroxyacyl-CoA dehydrogenase / enoyl-CoA hydratase / 3-hydroxybutyryl-CoA epimerase: D3M96_19410; 3-hydroxyacyl-CoA dehydrogenase: D3M96_18330.
Acetoacetyl-CoA <=> Acetyl-CoA. 2 Acetyl-CoA <=> CoA + Acetoacetyl-CoA (R00238, EC 2.3.1.16, 2.3.1.9). Catalysed by acetyl-CoA C-acetyltransferase: D3M96_00570, D3M96_11250, D3M96_11255, D3M96_14880, D3M96_19405; acetyl-CoA acyltransferase: D3M96_18325.
Catechol <=> 2-Hydroxymuconate semialdehyde. Catechol + Oxygen <=> 2-Hydroxymuconate semialdehyde (R00816, EC 1.13.11.2). Catalysed by catechol 2,3-dioxygenase: D3M96_10490.
2-Hydroxymuconate <=> gamma-Oxalocrotonate (R03966, EC 5.3.2.6). Catalysed by 4-oxalocrotonate tautomerase: D3M96_02665, D3M96_03700.
4-Methylcatechol <=> 2-Hydroxy-5-methyl-cis,cis-muconic semialdehyde. 4-Methylcatechol + Oxygen <=> 2-Hydroxy-5-methyl-cis,cis-muconic semialdehyde (R05295, EC 1.13.11.2). Catalysed by catechol 2,3-dioxygenase: D3M96_10490.
2-Hydroxy-5-methyl-cis,cis-muconate <=> 2-Oxo-5-methyl-cis-muconate (R05389, EC 5.3.2.6). Catalysed by 4-oxalocrotonate tautomerase: D3M96_02665, D3M96_03700.
Acetoacetyl-CoA <=> (R)-3-Hydroxybutanoyl-CoA. (R)-3-Hydroxybutanoyl-CoA + NADP+ <=> Acetoacetyl-CoA + NADPH + H+ (R01977, EC 1.1.1.36). Catalysed by acetoacetyl-CoA reductase: phbB (D3M96_06600), phbB (D3M96_14885).
Oxaloacetate + Acetyl-CoA <=> Citrate. Citrate + CoA <=> Acetyl-CoA + H2O + Oxaloacetate (R00351, EC 2.3.3.1, 2.3.3.5). Catalysed by citrate synthase: gltA (D3M96_06480); 2-methylcitrate synthase: D3M96_06420.
Isocitrate <=> Oxalosuccinate. Isocitrate + NADP+ <=> Oxalosuccinate + NADPH + H+ (R01899, EC 1.1.1.42). Catalysed by isocitrate dehydrogenase: D3M96_14560.
Oxalosuccinate <=> 2-Oxoglutarate. Oxalosuccinate <=> 2-Oxoglutarate + CO2 (R00268, EC 1.1.1.42). Catalysed by isocitrate dehydrogenase: D3M96_14560.
2-Oxoglutarate <=> L-Glutamate. L-Glutamate + NADP+ + H2O <=> 2-Oxoglutarate + Ammonia + NADPH + H+ (R00248, EC 1.4.1.13, 1.4.1.3, 1.4.1.4). Catalysed by glutamate dehydrogenase (NAD(P)+): D3M96_00930; glutamate dehydrogenase (NADP+): D3M96_12545; glutamate synthase (NADPH) large chain: D3M96_01630; glutamate synthase (NADPH) small chain: D3M96_01625.
5-Oxopentanoate <=> Glutarate. 5-Oxopentanoate + NAD+ + H2O <=> Glutarate + NADH + H+ (R02401, EC 1.2.1.20). Catalysed by succinate-semialdehyde dehydrogenase / glutarate-semialdehyde dehydrogenase: D3M96_14725, D3M96_17650, D3M96_19390.
Glutaryl-CoA <=> Crotonoyl-CoA. Glutaryl-CoA + Electron-transferring flavoprotein <=> Crotonoyl-CoA + Reduced electron-transferring flavoprotein + CO2 (R02488, EC 1.3.8.6). Catalysed by glutaryl-CoA dehydrogenase: D3M96_04505.
Delta1-Piperideine-2-carboxylate <=> L-Pipecolate. L-Pipecolate + NADP+ <=> Delta1-Piperideine-2-carboxylate + NADPH + H+ (R02203, EC 1.5.1.1). Catalysed by 1-piperideine-2-carboxylate/1-pyrroline-2-carboxylate reductase [NAD(P)H]: D3M96_15870.
L-Pipecolate <=> (S)-2,3,4,5-Tetrahydropyridine-2-carboxylate. (S)-2,3,4,5-Tetrahydropyridine-2-carboxylate <=> L-Pipecolate (R08414). Catalysed by L-pipecolate oxidase: D3M96_15695.
L-2-Aminoadipate 6-semialdehyde <=> L-2-Aminoadipate (R13037). Catalysed by L-aminoadipate-semialdehyde dehydrogenase: D3M96_15690.
2-Oxoadipate <=> (R)-2-Hydroxyglutarate. 2-Oxoadipate + Oxygen <=> (R)-2-Hydroxyglutarate + CO2 (R13011, EC 1.13.11.93). Catalysed by 2-oxoadipate dioxygenase/decarboxylase: D3M96_15700.
Acetate <=> Acetyl-CoA. ATP + Acetate + CoA <=> AMP + Diphosphate + Acetyl-CoA (R00235, EC 6.2.1.1). Catalysed by acetyl-CoA synthetase: D3M96_05300, acs (D3M96_13590).
10-Formyltetrahydrofolate <=> 5,10-Methenyltetrahydrofolate. 5,10-Methenyltetrahydrofolate + H2O <=> 10-Formyltetrahydrofolate + H+ (R01655, EC 3.5.4.9). Catalysed by methylenetetrahydrofolate dehydrogenase (NADP+) / methenyltetrahydrofolate cyclohydrolase: folD (D3M96_11165).
5,10-Methenyltetrahydrofolate <=> 5,10-Methylenetetrahydrofolate. 5,10-Methylenetetrahydrofolate + NADP+ <=> 5,10-Methenyltetrahydrofolate + NADPH (R01220, EC 1.5.1.5). Catalysed by methylenetetrahydrofolate dehydrogenase (NADP+) / methenyltetrahydrofolate cyclohydrolase: folD.
5,10-Methylenetetrahydrofolate <=> 5-Methyltetrahydrofolate. 5-Methyltetrahydrofolate + NAD+ <=> 5,10-Methylenetetrahydrofolate + NADH + H+ (R07168, EC 1.5.1.54). Catalysed by methylenetetrahydrofolate reductase (NADH): metF (D3M96_01910).
(2R)-3-Sulfolactate <=> 3-Sulfopyruvate. (2R)-3-Sulfolactate + NAD+ <=> 3-Sulfopyruvate + NADH + H+ (R07136, EC 1.1.1.37). Catalysed by malate dehydrogenase: D3M96_06445.
2-Hydroxy-5-carboxymethylmuconate semialdehyde <=> 5-Carboxymethyl-2-hydroxymuconate. 2-Hydroxy-5-carboxymethylmuconate semialdehyde + NAD+ + H2O <=> 5-Carboxymethyl-2-hydroxymuconate + NADH + H+ (R04418, EC 1.1.1.312). Catalysed by 2-hydroxy-4-carboxymuconate semialdehyde hemiacetal dehydrogenase: D3M96_07050.
3-Oxopropanoate <=> Acetyl-CoA. 3-Oxopropanoate + CoA + NAD+ <=> Acetyl-CoA + CO2 + NADH + H+ (R00705, EC 1.2.1.18, 1.2.1.27). Catalysed by malonate-semialdehyde dehydrogenase (acetylating) / methylmalonate-semialdehyde dehydrogenase: mmsA (D3M96_11880), mmsA (D3M96_13615).
3-Oxopropanoate <=> Acetyl-CoA. 3-Oxopropanoate + CoA + NADP+ <=> Acetyl-CoA + CO2 + NADPH + H+ (R00706, EC 1.2.1.18). Catalysed by malonate-semialdehyde dehydrogenase (acetylating) / methylmalonate-semialdehyde dehydrogenase: mmsA.
(S)-Malate <=> Pyruvate + CO2. (S)-Malate + NADP+ <=> Pyruvate + CO2 + NADPH + H+ (R00216, EC 1.1.1.40). Catalysed by malate dehydrogenase (oxaloacetate-decarboxylating)(NADP+): D3M96_04410, D3M96_05015, D3M96_06495.
Benzene <=> Phenol. Benzene + Oxygen + NADH + H+ <=> Phenol + NAD+ + H2O (R10042, EC 1.14.13.244). Catalysed by phenol/toluene 2-monooxygenase (NADH) P3/A3: D3M96_09750; phenol/toluene 2-monooxygenase (NADH) P1/A1: D3M96_09740; phenol/toluene 2-monooxygenase (NADH) P2/A2: D3M96_09745; phenol/toluene 2-monooxygenase (NADH) P4/A4: D3M96_09755; phenol/toluene 2-monooxygenase (NADH) P5/A5: D3M96_09760.
Phenol <=> Catechol. Phenol + Oxygen + NADH + H+ <=> Catechol + NAD+ + H2O (R10043, EC 1.14.13.244). Catalysed by phenol/toluene 2-monooxygenase (NADH) P3/A3: D3M96_09750; phenol/toluene 2-monooxygenase (NADH) P1/A1: D3M96_09740; phenol/toluene 2-monooxygenase (NADH) P2/A2: D3M96_09745; phenol/toluene 2-monooxygenase (NADH) P4/A4: D3M96_09755; phenol/toluene 2-monooxygenase (NADH) P5/A5: D3M96_09760.
Thiosulfate <=> Tetrathionate. 2 Thiosulfate + 2 Ferricytochrome c <=> Tetrathionate + 2 Ferrocytochrome c (R00029, EC 1.8.2.2). Catalysed by thiosulfate dehydrogenase: D3M96_08120.
Thiosulfate <=> Sulfate. Thiosulfate + 5 H2O + 8 Ferricytochrome c <=> 2 Sulfate + 8 Ferrocytochrome c + 10 H+ (R10151). Catalysed by sulfur-oxidizing protein SoxZ: soxZ (D3M96_08075).
Anthranilate <=> Catechol. Anthranilate + Oxygen + NADH + H+ <=> Catechol + Ammonia + CO2 + NAD+ (R00823, EC 1.14.12.1). Catalysed by anthranilate 1,2-dioxygenase large subunit: D3M96_16055; anthranilate 1,2-dioxygenase small subunit: D3M96_16060.
Anthranilate <=> Catechol. Anthranilate + Oxygen + NADPH + H+ <=> Catechol + Ammonia + CO2 + NADP+ (R00825, EC 1.14.12.1). Catalysed by anthranilate 1,2-dioxygenase large subunit: D3M96_16055; anthranilate 1,2-dioxygenase small subunit: D3M96_16060.
Hydrogen sulfide <=> Sulfur. Hydrogen sulfide + 2 Ferricytochrome c <=> Sulfur + 2 Ferrocytochrome c + 2 H+ (R09499, EC 1.8.2.3). Catalysed by sulfide dehydrogenase [flavocytochrome c] flavoprotein chain: D3M96_08065; cytochrome subunit of sulfide dehydrogenase: D3M96_08070.
Acetaldehyde <=> Acetate. Acetaldehyde + NAD+ + H2O <=> Acetate + NADH + H+ (R00710, EC 1.2.1.3). Catalysed by aldehyde dehydrogenase (NAD+): D3M96_04455.
Acetate <=> Acetyl-CoA. ATP + Acetate + CoA <=> ADP + Acetyl-CoA + Orthophosphate (R00229, EC 6.2.1.13). Catalysed by acetate---CoA ligase (ADP-forming): D3M96_17085.
Acetaldehyde <=> Acetate. Acetaldehyde + NADP+ + H2O <=> Acetate + NADPH + H+ (R00711, EC 1.2.1.-). Catalysed by aldehyde dehydrogenase: D3M96_06365.
Glycolate <=> Glyoxylate. Glycolate + NADP+ <=> Glyoxylate + NADPH + H+ (R00465, EC 1.1.1.79). Catalysed by glyoxylate/hydroxypyruvate reductase: D3M96_13325.
Glycolate <=> Glyoxylate. Glycolate + Oxygen <=> Glyoxylate + Hydrogen peroxide (R00475, EC 1.1.3.15). Catalysed by glycolate dehydrogenase FAD-linked subunit: glcD (D3M96_07035); glycolate dehydrogenase FAD-binding subunit: glcE (D3M96_07040); glycolate dehydrogenase iron-sulfur subunit: D3M96_07045.
Glycolate <=> Glyoxylate. Glycolate + Acceptor <=> Glyoxylate + Reduced acceptor (R00476, EC 1.1.99.14). Catalysed by glycolate dehydrogenase FAD-linked subunit: glcD; glycolate dehydrogenase FAD-binding subunit: glcE; glycolate dehydrogenase iron-sulfur subunit: D3M96_07045.
Glycolate <=> Glyoxylate. Glycolate + NAD+ <=> Glyoxylate + NADH + H+ (R00717, EC 1.1.1.29). Catalysed by glycerate dehydrogenase: D3M96_10665.
Succinate + 2-Hydroxy-2,4-pentadienoate <=> 2-Hydroxy-6-oxonona-2,4-diene-1,9-dioate. 2-Hydroxy-2,4-pentadienoate + Succinate <=> 2-Hydroxy-6-oxonona-2,4-diene-1,9-dioate + H2O (R02603, EC 3.7.1.14). Catalysed by 2-hydroxy-6-oxonona-2,4-dienedioate hydrolase: D3M96_14805.
Succinate <=> Succinyl-CoA. Succinyl-CoA + Acetate <=> Acetyl-CoA + Succinate (R10343, EC 2.8.3.18). Catalysed by succinyl-CoA:acetate CoA-transferase: D3M96_15620.
Fumarate + Acetoacetate <=> 4-Fumarylacetoacetate. Acetoacetate + Fumarate <=> 4-Fumarylacetoacetate + H2O (R01364, EC 3.7.1.2). Catalysed by fumarylacetoacetase: fahA (D3M96_03775).
(S)-Malate <=> Glyoxylate. (S)-Malate + CoA <=> Acetyl-CoA + H2O + Glyoxylate (R00472, EC 2.3.3.9). Catalysed by malate synthase: D3M96_00475.
Pyruvate <=> Phosphoenolpyruvate. ATP + Pyruvate <=> ADP + Phosphoenolpyruvate (R00200, EC 2.7.1.40). Catalysed by pyruvate kinase: pyk (D3M96_03655).
Phosphoenolpyruvate <=> 3-Phosphonopyruvate (R00661, EC 5.4.2.9). Catalysed by phosphoenolpyruvate phosphomutase: D3M96_00180.
Phosphonoacetaldehyde <=> Acetaldehyde. Phosphonoacetaldehyde + H2O <=> Acetaldehyde + Orthophosphate (R00747, EC 3.11.1.1). Catalysed by phosphonoacetaldehyde hydrolase: D3M96_12215, D3M96_18695.
Phosphonoacetate <=> Acetate. Phosphonoacetate + H2O <=> Acetate + Orthophosphate (R00318, EC 3.11.1.2). Catalysed by phosphonoacetate hydrolase: phnA (D3M96_18740).
Pyruvate <=> Acetyl-CoA. Pyruvate + CoA + NAD+ <=> Acetyl-CoA + CO2 + NADH + H+ (R00209, EC 1.2.1.104). Catalysed by pyruvate dehydrogenase E1 component: aceE (D3M96_11150); dihydrolipoyl dehydrogenase: lpdA (D3M96_06510), lpdA (D3M96_11140), D3M96_11195; pyruvate dehydrogenase E2 component (dihydrolipoyllysine-residue acetyltransferase): aceF (D3M96_11145).
Pyruvate + Succinate semialdehyde <=> 2,4-Dihydroxyhept-2-enedioate. Succinate semialdehyde + Pyruvate <=> 2,4-Dihydroxyhept-2-enedioate (R01647, EC 4.1.2.52). Catalysed by 4-hydroxy-2-oxoheptanedioate aldolase: hpaI (D3M96_17655).
Succinate semialdehyde <=> Succinate. Succinate semialdehyde + NAD+ + H2O <=> Succinate + NADH + H+ (R00713, EC 1.2.1.16). Catalysed by succinate-semialdehyde dehydrogenase / glutarate-semialdehyde dehydrogenase: D3M96_14725, D3M96_17650, D3M96_19390.
Succinate semialdehyde <=> Succinate. Succinate semialdehyde + NADP+ + H2O <=> Succinate + NADPH + H+ (R00714, EC 1.2.1.16, 1.2.1.79). Catalysed by succinate-semialdehyde dehydrogenase / glutarate-semialdehyde dehydrogenase: D3M96_14725, D3M96_17650, D3M96_19390.
(S)-3-Hydroxybutanoyl-CoA <=> Acetoacetyl-CoA. (S)-3-Hydroxybutanoyl-CoA + NADP+ <=> Acetoacetyl-CoA + NADPH + H+ (R01976, EC 1.1.1.157). Catalysed by 3-hydroxybutyryl-CoA dehydrogenase: D3M96_01370, D3M96_01650.
4-Methylcatechol <=> 3-Methyl-cis,cis-hexadienedioate. 4-Methylcatechol + Oxygen <=> 3-Methyl-cis,cis-hexadienedioate (R05299, EC 1.13.11.1). Catalysed by catechol 1,2-dioxygenase: catA.
3-Methyl-cis,cis-hexadienedioate <=> 3-Methylmuconolactone (R09229, EC 5.5.1.1). Catalysed by muconate cycloisomerase: D3M96_09455.
L-Glutamate <=> L-Glutamine. 2 L-Glutamate + NADP+ <=> L-Glutamine + 2-Oxoglutarate + NADPH + H+ (R00114, EC 1.4.1.13). Catalysed by glutamate synthase (NADPH) large chain: D3M96_01630; glutamate synthase (NADPH) small chain: D3M96_01625.
L-Glutamate <=> 2-Oxoglutarate. L-Glutamate + NAD+ + H2O <=> 2-Oxoglutarate + Ammonia + NADH + H+ (R00243, EC 1.4.1.3). Catalysed by glutamate dehydrogenase (NAD(P)+): D3M96_00930.
2-Oxoglutarate <=> Succinyl-CoA. 2-Oxoglutarate + CoA + NAD+ <=> Succinyl-CoA + CO2 + NADH + H+ (R08549, EC 1.2.1.105). Catalysed by 2-oxoglutarate dehydrogenase E1 component: D3M96_06500; dihydrolipoyl dehydrogenase: lpdA, D3M96_11195; 2-oxoglutarate dehydrogenase E2 component (dihydrolipoamide succinyltransferase): D3M96_06505.
L-Glutamate <=> 4-Aminobutanoate. L-Glutamate <=> 4-Aminobutanoate + CO2 (R00261, EC 4.1.1.15). Catalysed by glutamate decarboxylase: D3M96_12135.
L-Glutamate <=> L-Glutamyl-tRNA(Glu). tRNA(Glu) + L-Glutamate + ATP <=> L-Glutamyl-tRNA(Glu) + Diphosphate + AMP (R05578, EC 6.1.1.17). Catalysed by glutamyl-tRNA synthetase: D3M96_16715.
L-Glutamyl-tRNA(Glu) <=> (S)-4-Amino-5-oxopentanoate. L-Glutamyl-tRNA(Glu) + NADPH + H+ <=> (S)-4-Amino-5-oxopentanoate + tRNA(Glu) + NADP+ (R04109, EC 1.2.1.70). Catalysed by glutamyl-tRNA reductase: D3M96_17850.
(S)-4-Amino-5-oxopentanoate <=> 5-Aminolevulinate. 5-Aminolevulinate <=> (S)-4-Amino-5-oxopentanoate (R02272, EC 5.4.3.8). Catalysed by glutamate-1-semialdehyde 2,1-aminomutase: hemL (D3M96_16865).
5-Aminolevulinate <=> Porphobilinogen. 2 5-Aminolevulinate <=> Porphobilinogen + 2 H2O (R00036, EC 4.2.1.24). Catalysed by porphobilinogen synthase: D3M96_19230.
Porphobilinogen <=> Hydroxymethylbilane. 4 Porphobilinogen + H2O <=> Hydroxymethylbilane + 4 Ammonia (R00084, EC 2.5.1.61). Catalysed by hydroxymethylbilane synthase: D3M96_11790.
Hydroxymethylbilane <=> Uroporphyrinogen III. Hydroxymethylbilane <=> Uroporphyrinogen III + H2O (R03165, EC 4.2.1.75). Catalysed by uroporphyrinogen-III synthase: D3M96_11785.
Uroporphyrinogen III <=> Precorrin 2. 2 S-Adenosyl-L-methionine + Uroporphyrinogen III <=> 2 S-Adenosyl-L-homocysteine + Precorrin 2 (R03194, EC 2.1.1.107). Catalysed by uroporphyrin-III C-methyltransferase / precorrin-2 dehydrogenase / sirohydrochlorin ferrochelatase: D3M96_12090, cobA (D3M96_19445); uroporphyrin-III C-methyltransferase: cobA (D3M96_12055).
Precorrin 2 <=> Sirohydrochlorin. Precorrin 2 + NAD+ <=> Sirohydrochlorin + NADH + H+ (R03947, EC 1.3.1.76). Catalysed by uroporphyrin-III C-methyltransferase / precorrin-2 dehydrogenase / sirohydrochlorin ferrochelatase: D3M96_12090, cobA.
Isocitrate <=> Glyoxylate. Isocitrate <=> Succinate + Glyoxylate (R00479, EC 4.1.3.1). Catalysed by isocitrate/methylisocitrate lyase: D3M96_12630.
3-Phospho-D-glycerate <=> 3-Phosphonooxypyruvate. 3-Phospho-D-glycerate + NAD+ <=> 3-Phosphonooxypyruvate + NADH + H+ (R01513, EC 1.1.1.95). Catalysed by D-3-phosphoglycerate dehydrogenase / 2-oxoglutarate reductase: D3M96_04020.
D-Ribose 5-phosphate <=> 5-Phospho-alpha-D-ribose 1-diphosphate. ATP + D-Ribose 5-phosphate <=> AMP + 5-Phospho-alpha-D-ribose 1-diphosphate (R01049, EC 2.7.6.1). Catalysed by ribose-phosphate pyrophosphokinase: D3M96_03825.
D-Lysine <=> 6-Amino-2-oxohexanoate. D-Lysine + 2-Oxo acid <=> 6-Amino-2-oxohexanoate + D-Amino acid (R02851, EC 2.6.1.21). Catalysed by D-alanine transaminase: D3M96_01095.
Delta1-Piperideine-2-carboxylate <=> L-Pipecolate. L-Pipecolate + NAD+ <=> Delta1-Piperideine-2-carboxylate + NADH + H+ (R02201, EC 1.5.1.1). Catalysed by 1-piperideine-2-carboxylate/1-pyrroline-2-carboxylate reductase [NAD(P)H]: D3M96_15870.
L-Serine <=> O-Acetyl-L-serine. L-Serine + Acetyl-CoA <=> O-Acetyl-L-serine + CoA (R00586, EC 2.3.1.30). Catalysed by serine O-acetyltransferase: D3M96_13680.
L-Serine <=> 5,10-Methylenetetrahydromethanopterin. L-Serine + 5,6,7,8-Tetrahydromethanopterin <=> 5,10-Methylenetetrahydromethanopterin + Glycine + H2O (R09099, EC 2.1.2.1). Catalysed by glycine hydroxymethyltransferase: D3M96_14935, D3M96_14950, D3M96_16605.
2-Phospho-D-glycerate <=> 3-Phospho-D-glycerate (R01518, EC 5.4.2.11). Catalysed by 2,3-bisphosphoglycerate-dependent phosphoglycerate mutase: D3M96_17555; 2,3-bisphosphoglycerate-dependent phosphoglycerate mutase: D3M96_05215.
alpha-D-Glucose 6-phosphate <=> beta-D-Fructose 6-phosphate (R02740, EC 5.3.1.9). Catalysed by glucose-6-phosphate isomerase: D3M96_18160.
Toluate <=> cis-1,2-Dihydroxy-4-methylcyclohexa-3,5-diene-1-carboxylate. Toluate + Oxygen + NADPH + H+ <=> cis-1,2-Dihydroxy-4-methylcyclohexa-3,5-diene-1-carboxylate + NADP+ (R05291, EC 1.14.12.-). Catalysed by benzoate/toluate 1,2-dioxygenase subunit alpha: D3M96_09780; benzoate/toluate 1,2-dioxygenase subunit beta: D3M96_08270, benB.
cis-1,2-Dihydroxy-4-methylcyclohexa-3,5-diene-1-carboxylate <=> 4-Methylcatechol. cis-1,2-Dihydroxy-4-methylcyclohexa-3,5-diene-1-carboxylate + NADP+ <=> 4-Methylcatechol + CO2 + NADPH + H+ (R05293, EC 1.3.1.67). Catalysed by dihydroxycyclohexadiene carboxylate dehydrogenase: D3M96_09795.
Homogentisate <=> 4-Maleylacetoacetate. Homogentisate + Oxygen <=> 4-Maleylacetoacetate (R02519, EC 1.13.11.5). Catalysed by homogentisate 1,2-dioxygenase: D3M96_03780.
4-Maleylacetoacetate <=> 4-Fumarylacetoacetate (R03181, EC 5.2.1.2). Catalysed by maleylacetoacetate isomerase: maiA (D3M96_13400).
2,5-Dihydroxybenzoate <=> Maleylpyruvate. 2,5-Dihydroxybenzoate + Oxygen <=> Maleylpyruvate (R02656, EC 1.13.11.4). Catalysed by gentisate 1,2-dioxygenase: D3M96_00260.
3-Fumarylpyruvate <=> Fumarate + Pyruvate. 3-Fumarylpyruvate + H2O <=> Fumarate + Pyruvate (R01085, EC 3.7.1.20). Catalysed by fumarylpyruvate hydrolase: D3M96_11765.
4-Hydroxybenzoate <=> Phenol. 4-Hydroxybenzoate <=> Phenol + CO2 (R01238, EC 4.1.1.61). Catalysed by flavin prenyltransferase: D3M96_17830.
3,4-Dihydroxybenzoate <=> 4-Carboxy-2-hydroxymuconate semialdehyde. 3,4-Dihydroxybenzoate + Oxygen <=> 4-Carboxy-2-hydroxymuconate semialdehyde (R01632, EC 1.13.11.8). Catalysed by protocatechuate 4,5-dioxygenase, alpha chain: ligA (D3M96_07060); protocatechuate 4,5-dioxygenase, beta chain: D3M96_07055.
Formate <=> CO2. Formate + NAD+ <=> H+ + CO2 + NADH (R00519, EC 1.17.1.9). Catalysed by formate dehydrogenase major subunit: D3M96_04075, D3M96_18045, fdnG (D3M96_18050); formate dehydrogenase iron-sulfur subunit: D3M96_04080, fdxH (D3M96_18055); formate dehydrogenase subunit delta: D3M96_04065; formate dehydrogenase subunit gamma: D3M96_04085, D3M96_18060.
4-Hydroxybenzoate <=> 3,4-Dihydroxybenzoate. 4-Hydroxybenzoate + Oxygen + NADPH + H+ <=> 3,4-Dihydroxybenzoate + NADP+ + H2O (R01298, EC 1.14.13.2). Catalysed by p-hydroxybenzoate 3-monooxygenase: pobA (D3M96_07120).
4-Hydroxybenzoate <=> 4-Hydroxybenzoyl-CoA. 4-Hydroxybenzoyl-CoA + H2O <=> 4-Hydroxybenzoate + CoA (R01301, EC 3.1.2.23). Catalysed by 4-hydroxybenzoyl-CoA thioesterase: D3M96_00250.
2,3-Dihydroxybenzoate <=> Catechol. 2,3-Dihydroxybenzoate <=> Catechol + CO2 (R00821, EC 4.1.1.46). Catalysed by 2,3-dihydroxybenzoate decarboxylase: D3M96_16085.
Benzoate <=> (1R,6S)-1,6-Dihydroxycyclohexa-2,4-diene-1-carboxylate. Benzoate + NADPH + H+ + Oxygen <=> (1R,6S)-1,6-Dihydroxycyclohexa-2,4-diene-1-carboxylate + NADP+ (R05622, EC 1.14.12.10). Catalysed by benzoate/toluate 1,2-dioxygenase subunit alpha: D3M96_09780; benzoate/toluate 1,2-dioxygenase subunit beta: D3M96_08270, benB.
2,3-Dihydroxytoluene <=> 2-Hydroxy-6-keto-2,4-heptadienoate. 2,3-Dihydroxytoluene + Oxygen <=> 2-Hydroxy-6-keto-2,4-heptadienoate (R04089, EC 1.13.11.2). Catalysed by catechol 2,3-dioxygenase: D3M96_10490.
S-(Hydroxymethyl)glutathione <=> S-Formylglutathione. S-(Hydroxymethyl)glutathione + NAD+ <=> S-Formylglutathione + NADH + H+ (R06983, EC 1.1.1.284). Catalysed by S-(hydroxymethyl)glutathione dehydrogenase / alcohol dehydrogenase: D3M96_18890.
S-Formylglutathione <=> Formate. S-Formylglutathione + H2O <=> Formate + Glutathione (R00527, EC 3.1.2.12). Catalysed by S-formylglutathione hydrolase: fghA (D3M96_18885).
Toluene <=> o-Cresol. Toluene + Oxygen + NADH + H+ <=> o-Cresol + NAD+ + H2O (R03560, EC 1.14.13.243). Catalysed by phenol/toluene 2-monooxygenase (NADH) P3/A3: D3M96_09750; phenol/toluene 2-monooxygenase (NADH) P1/A1: D3M96_09740; phenol/toluene 2-monooxygenase (NADH) P2/A2: D3M96_09745; phenol/toluene 2-monooxygenase (NADH) P4/A4: D3M96_09755; phenol/toluene 2-monooxygenase (NADH) P5/A5: D3M96_09760.
o-Cresol <=> 2,3-Dihydroxytoluene. o-Cresol + Oxygen + NADH + H+ <=> 2,3-Dihydroxytoluene + NAD+ + H2O (R03608, EC 1.14.13.243). Catalysed by phenol/toluene 2-monooxygenase (NADH) P3/A3: D3M96_09750; phenol/toluene 2-monooxygenase (NADH) P1/A1: D3M96_09740; phenol/toluene 2-monooxygenase (NADH) P2/A2: D3M96_09745; phenol/toluene 2-monooxygenase (NADH) P4/A4: D3M96_09755; phenol/toluene 2-monooxygenase (NADH) P5/A5: D3M96_09760.
4-Cresol <=> 4-Hydroxybenzaldehyde. 4-Cresol + 4 Oxidized azurin + H2O <=> 4-Hydroxybenzaldehyde + 4 Reduced azurin + 4 H+ (R02675, EC 1.17.9.1). Catalysed by 4-cresol dehydrogenase (hydroxylating) flavoprotein subunit: D3M96_07105.
L-Aspartate 4-semialdehyde <=> (2S,4S)-4-Hydroxy-2,3,4,5-tetrahydrodipicolinate. L-Aspartate 4-semialdehyde + Pyruvate <=> (2S,4S)-4-Hydroxy-2,3,4,5-tetrahydrodipicolinate + H2O (R10147, EC 4.3.3.7). Catalysed by 4-hydroxy-tetrahydrodipicolinate synthase: D3M96_01545, dapA (D3M96_05030), D3M96_05455.
Ectoine <=> 5-Hydroxyectoine. Ectoine + 2-Oxoglutarate + Oxygen <=> 5-Hydroxyectoine + Succinate + CO2 (R08050, EC 1.14.11.55). Catalysed by ectoine hydroxylase: thpD (D3M96_13255).
2-Hydroxy-5-carboxymethylmuconate semialdehyde <=> 5-Carboxymethyl-2-hydroxymuconate. 2-Hydroxy-5-carboxymethylmuconate semialdehyde + NADP+ + H2O <=> 5-Carboxymethyl-2-hydroxymuconate + NADPH + H+ (R04419, EC 1.1.1.312). Catalysed by 2-hydroxy-4-carboxymuconate semialdehyde hemiacetal dehydrogenase: D3M96_07050.
2-Oxohept-3-enedioate <=> 2,4-Dihydroxyhept-2-enedioate. 2-Oxohept-3-enedioate + H2O <=> 2,4-Dihydroxyhept-2-enedioate (R04132, EC 4.2.1.-). Catalysed by 2-oxo-hept-3-ene-1,7-dioate hydratase: hpaH (D3M96_17660).
3-Hydroxypimeloyl-CoA <=> 3-Oxopimeloyl-CoA. 3-Hydroxypimeloyl-CoA + NAD+ <=> 3-Oxopimeloyl-CoA + NADH + H+ (R05305, EC 1.1.1.35). Catalysed by 3-hydroxyacyl-CoA dehydrogenase / enoyl-CoA hydratase / 3-hydroxybutyryl-CoA epimerase: D3M96_19410; 3-hydroxyacyl-CoA dehydrogenase: D3M96_18330.
3-Oxopimeloyl-CoA <=> Glutaryl-CoA. 3-Oxopimeloyl-CoA + CoA <=> Glutaryl-CoA + Acetyl-CoA (R05586, EC 2.3.1.16). Catalysed by acetyl-CoA acyltransferase: D3M96_18325.
Xanthine <=> Urate. Xanthine + NAD+ + H2O <=> Urate + NADH + H+ (R02103, EC 1.17.1.4). Catalysed by xanthine dehydrogenase small subunit: xdhA (D3M96_12310); xanthine dehydrogenase large subunit: xdhB (D3M96_12315).
5-Hydroxyisourate <=> 5-Hydroxy-2-oxo-4-ureido-2,5-dihydro-1H-imidazole-5-carboxylate. 5-Hydroxyisourate + H2O <=> 5-Hydroxy-2-oxo-4-ureido-2,5-dihydro-1H-imidazole-5-carboxylate (R06601, EC 3.5.2.17). Catalysed by 5-hydroxyisourate hydrolase: uraH (D3M96_12480).

This pathway is Microbial metabolism in diverse environments - Alcaligenes aquatilis.
KEGG pathway aaqu01120
